Model Exported from COBRA Toolbox (hongzhonglu/yeast_GEM_multi_omics_analysis): Transport [m, mm]
Organism: Saccharomyces cerevisiae S288C
3 reactions.

1. H+ transport, mitochondrion-mitochondrial membrane
   H+ (s_0799) <=> H+ (s_3094)  (cytoplasm)

2. glycerol 3-phosphate transport, mitochondrion-mitochondrial membrane
   glycerol 3-phosphate (s_0770) <=> glycerol 3-phosphate (s_3218)  (cytoplasm)

3. diphosphate transport, mitochondrion-mitochondrial membrane
   diphosphate (s_0636) <=> diphosphate (s_3095)  (cytoplasm)